# Biosynthesis of nucleotide sugars - Candidatus Nucleicultrix amoebiphila
KEGG pathway naf01250
Organism: Candidatus Nucleicultrix amoebiphila (Prokaryotes > Bacteria > Alphaproteobacteria > Nucleicultrix)
The steps and any description are KEGG's general ones. This genome's genes are matched to them by orthology.
Class: Pathway map

## UDP-GlcNAc biosynthesis, prokaryotes, Fru-6P => UDP-GlcNAc (module M00909, complete in this genome)
1. D-Fructose 6-phosphate => D-Glucosamine 6-phosphate. L-Glutamine + D-Fructose 6-phosphate <=> L-Glutamate + D-Glucosamine 6-phosphate (R00768, EC 2.6.1.16). Catalysed by glutamine---fructose-6-phosphate transaminase (isomerizing): GQ61_09290.
2. D-Glucosamine 6-phosphate => alpha-D-Glucosamine 1-phosphate. alpha-D-Glucosamine 1-phosphate <=> D-Glucosamine 6-phosphate (R02060, EC 5.4.2.10). Catalysed by phosphoglucosamine mutase: GQ61_04330.
3. alpha-D-Glucosamine 1-phosphate => N-Acetyl-alpha-D-glucosamine 1-phosphate. Acetyl-CoA + alpha-D-Glucosamine 1-phosphate <=> CoA + N-Acetyl-alpha-D-glucosamine 1-phosphate (R05332, EC 2.3.1.157). Catalysed by bifunctional UDP-N-acetylglucosamine pyrophosphorylase / glucosamine-1-phosphate N-acetyltransferase: GQ61_09295.
4. N-Acetyl-alpha-D-glucosamine 1-phosphate => UDP-N-acetyl-alpha-D-glucosamine. UTP + N-Acetyl-alpha-D-glucosamine 1-phosphate <=> Diphosphate + UDP-N-acetyl-alpha-D-glucosamine (R00416, EC 2.7.7.23). Catalysed by bifunctional UDP-N-acetylglucosamine pyrophosphorylase / glucosamine-1-phosphate N-acetyltransferase: GQ61_09295.

## GDP-Man biosynthesis, Fru-6P => GDP-Man (module M01000, complete in this genome)
1. D-Fructose 6-phosphate <=> D-Mannose 6-phosphate. D-Mannose 6-phosphate <=> D-Fructose 6-phosphate (R00772, EC 5.3.1.8). Catalysed by mannose-1-phosphate guanylyltransferase / mannose-6-phosphate isomerase: GQ61_03675.
2. D-Mannose 6-phosphate <=> D-Mannose 1-phosphate (R01818, EC 5.4.2.8). Catalysed by phosphomannomutase: GQ61_09220.
3. D-Mannose 1-phosphate => GDP-mannose. GTP + D-Mannose 1-phosphate <=> Diphosphate + GDP-mannose (R00885, EC 2.7.7.13). Catalysed by mannose-1-phosphate guanylyltransferase / mannose-6-phosphate isomerase: GQ61_03675.

## UDP-GlcA/GalA biosynthesis, UDP-Glc => UDP-GlcA => UDP-GalA (module M00999, complete in this genome)
1. UDP-glucose => UDP-glucuronate. UDP-glucose + H2O + 2 NAD+ <=> UDP-glucuronate + 2 NADH + 2 H+ (R00286, EC 1.1.1.22). Catalysed by UDPglucose 6-dehydrogenase: GQ61_09215.
2. UDP-glucuronate <=> UDP-D-galacturonate (R01385, EC 5.1.3.6). Catalysed by UDP-glucuronate 4-epimerase: GQ61_00825.

## ADP-LDmanHep biosynthesis, sedoheptulose-7P => ADP-LDmanHep (module M00064, partly present)
1. Sedoheptulose 7-phosphate <=> D-glycero-beta-D-manno-Heptose 7-phosphate (R05645, EC 5.3.1.28). Catalysed by D-sedoheptulose 7-phosphate isomerase: GQ61_05990.
2. D-glycero-beta-D-manno-Heptose 7-phosphate => D-glycero-beta-D-manno-Heptose 1,7-bisphosphate. ATP + D-glycero-beta-D-manno-Heptose 7-phosphate <=> ADP + D-glycero-beta-D-manno-Heptose 1,7-bisphosphate (R05646, EC 2.7.1.167). Catalysed by D-beta-D-heptose 7-phosphate kinase / D-beta-D-heptose 1-phosphate adenosyltransferase: GQ61_05995.
3. D-glycero-beta-D-manno-Heptose 1,7-bisphosphate => D-glycero-beta-D-manno-Heptose 1-phosphate. Reaction R05647. No gene is listed for this step.
4. D-glycero-beta-D-manno-Heptose 1-phosphate => ADP-D-glycero-beta-D-manno-heptose. ATP + D-glycero-beta-D-manno-Heptose 1-phosphate <=> Diphosphate + ADP-D-glycero-beta-D-manno-heptose (R05644, EC 2.7.7.70). Catalysed by D-beta-D-heptose 7-phosphate kinase / D-beta-D-heptose 1-phosphate adenosyltransferase: GQ61_05995.
5. ADP-D-glycero-beta-D-manno-heptose <=> ADP-L-glycero-beta-D-manno-heptose (R05176, EC 5.1.3.20). Catalysed by ADP-L-glycero-D-manno-heptose 6-epimerase: GQ61_08840.

## CMP-KDO biosynthesis, ribulose-5P => CMP-KDO (module M00063, partly present)
1. D-Ribulose 5-phosphate => D-Arabinose 5-phosphate. D-Arabinose 5-phosphate <=> D-Ribulose 5-phosphate (R01530, EC 5.3.1.13). Catalysed by arabinose-5-phosphate isomerase: GQ61_03905.
2. D-Arabinose 5-phosphate => 3-Deoxy-D-manno-octulosonate 8-phosphate. 3-Deoxy-D-manno-octulosonate 8-phosphate + Orthophosphate <=> Phosphoenolpyruvate + D-Arabinose 5-phosphate + H2O (R03254, EC 2.5.1.55). Catalysed by 2-dehydro-3-deoxyphosphooctonate aldolase (KDO 8-P synthase): GQ61_00745.
3. 3-Deoxy-D-manno-octulosonate 8-phosphate => 3-Deoxy-D-manno-octulosonate. Reaction R03350. No gene is listed for this step.
4. 3-Deoxy-D-manno-octulosonate => CMP-3-deoxy-D-manno-octulosonate. CTP + 3-Deoxy-D-manno-octulosonate <=> Diphosphate + CMP-3-deoxy-D-manno-octulosonate (R03351, EC 2.7.7.38). Catalysed by 3-deoxy-manno-octulosonate cytidylyltransferase (CMP-KDO synthetase): GQ61_01225.

## UDP-GalNAcA biosynthesis, UDP-GlcNAc => UDP-GalNAcA (module M01036, partly present)
1. UDP-N-acetyl-alpha-D-glucosamine => UDP-N-acetyl-2-amino-2-deoxy-D-glucuronate. UDP-N-acetyl-alpha-D-glucosamine + 2 NAD+ + H2O <=> UDP-N-acetyl-2-amino-2-deoxy-D-glucuronate + 2 NADH + 2 H+ (R00421, EC 1.1.1.136). Catalysed by UDP-N-acetyl-D-glucosamine/UDP-N-acetyl-D-galactosamine dehydrogenase: GQ61_00830.
2. UDP-N-acetyl-2-amino-2-deoxy-D-glucuronate <=> UDP-N-acetyl-D-galactosaminuronic acid. Reaction R08706. No gene is listed for this step.
3. From the substrate of step 1: UDP-N-acetyl-alpha-D-glucosamine <=> UDP-N-acetyl-D-galactosamine. Reaction R00418. No gene is listed for this step.
4. UDP-N-acetyl-D-galactosamine => UDP-N-acetyl-D-galactosaminuronic acid. UDP-N-acetyl-D-galactosamine + 2 NAD+ + H2O <=> UDP-N-acetyl-D-galactosaminuronic acid + 2 NADH + 2 H+ (R06894, EC 1.1.1.-). Catalysed by UDP-N-acetyl-D-glucosamine/UDP-N-acetyl-D-galactosamine dehydrogenase: GQ61_00830.

## Further reactions
  UDP-N-acetyl-alpha-D-glucosamine => UDP-N-acetyl-3-(1-carboxyvinyl)-D-glucosamine. Phosphoenolpyruvate + UDP-N-acetyl-alpha-D-glucosamine <=> UDP-N-acetyl-3-(1-carboxyvinyl)-D-glucosamine + Orthophosphate (R00660, EC 2.5.1.7). Catalysed by UDP-N-acetylglucosamine 1-carboxyvinyltransferase: GQ61_00530.
  UDP-N-acetyl-2-amino-2-deoxy-D-glucuronate => UDP-2-acetamido-2-deoxy-alpha-D-ribo-hex-3-uluronate. UDP-N-acetyl-2-amino-2-deoxy-D-glucuronate + NAD+ <=> UDP-2-acetamido-2-deoxy-alpha-D-ribo-hex-3-uluronate + NADH + H+ (R10140, EC 1.1.1.335). Catalysed by UDP-N-acetyl-2-amino-2-deoxyglucuronate dehydrogenase: GQ61_06800.
  Sedoheptulose 7-phosphate <=> D-glycero-alpha-D-manno-Heptose 7-phosphate (R09769, EC 5.3.1.28). Catalysed by D-sedoheptulose 7-phosphate isomerase: GQ61_05990.
  1,6-Anhydro-N-acetyl-beta-muramate => N-Acetylmuramic acid 6-phosphate. ATP + 1,6-Anhydro-N-acetyl-beta-muramate + H2O <=> ADP + N-Acetylmuramic acid 6-phosphate (R12755, EC 2.7.1.170). Catalysed by anhydro-N-acetylmuramic acid kinase: GQ61_01125.
  UDP-glucuronate => UDP-D-xylose. UDP-glucuronate <=> UDP-D-xylose + CO2 (R01384, EC 4.1.1.35). Catalysed by UDP-glucuronate decarboxylase: GQ61_06765.
  GDP-4-dehydro-6-deoxy-D-mannose => GDP-L-fucose. GDP-L-fucose + NADP+ <=> GDP-4-dehydro-6-deoxy-D-mannose + NADPH + H+ (R05692, EC 1.1.1.271). Catalysed by GDP-L-fucose synthase: GQ61_03670.

## Modules complete in this genome
  UDP-GlcNAc biosynthesis, prokaryotes, Fru-6P => UDP-GlcNAc (M00909)
  UDP-GlcA/GalA biosynthesis, UDP-Glc => UDP-GlcA => UDP-GalA (M00999)
  GDP-Man biosynthesis, Fru-6P => GDP-Man (M01000)
